The Consensus Genome-Scale Metabolic Model of Yeast (hongzhonglu/digital_cell_course): Starch and sucrose metabolism
Organism: Saccharomyces cerevisiae S288C
10 reactions and 23 genes.

reaction | equation | compartment | EC | gene rule | PMID
r_0005: 1,3-beta-glucan synthase | UDP-D-glucose [cytoplasm] => (1->3)-beta-D-glucan [cell envelope] + H+ [cytoplasm] + UDP [cytoplasm] | several | 2.4.1.34 | (RHO1 [YPR165W] and FKS1 [YLR342W]) or (RHO1 [YPR165W] and GSC2 [YGR032W]) or (RHO1 [YPR165W] and FKS3 [YMR306W]) | 7649185
r_0006: 1,6-beta-glucan synthase | UDP-D-glucose [cytoplasm] => (1->6)-beta-D-glucan [cell envelope] + H+ [cytoplasm] + UDP [cytoplasm] | several | - | SKN1 [YGR143W] or KRE6 [YPR159W] | 8321211
r_0193: alpha,alpha-trehalase | H2O + trehalose => 2 D-glucose | vacuole | 3.2.1.28 | ATH1 [YPR026W] or NTH2 [YBR001C] | -
r_0195: alpha,alpha-trehalose-phosphate synthase (UDP-forming) | D-glucose 6-phosphate + UDP-D-glucose => alpha,alpha-trehalose 6-phosphate + H+ + UDP | cytoplasm | 2.4.1.15, 3.1.3.12 | (TPS1 [YBR126C] and TPS2 [YDR074W] and TSL1 [YML100W]) or (TPS1 [YBR126C] and TPS2 [YDR074W] and TPS3 [YMR261C]) | 21623372
r_1051: trehalose-phosphatase | alpha,alpha-trehalose 6-phosphate + H2O => phosphate + trehalose | cytoplasm | 2.4.1.15, 3.1.3.12 | (TPS1 [YBR126C] and TPS2 [YDR074W] and TSL1 [YML100W]) or (TPS1 [YBR126C] and TPS2 [YDR074W] and TPS3 [YMR261C]) | 21623372
r_0194: alpha,alpha-trehalase | H2O + trehalose => 2 D-glucose | cytoplasm | 3.2.1.28 | NTH1 [YDR001C] | 8764988
r_0370: exo-1,3-beta-glucan glucohydrase | (1->3)-beta-D-glucan + H2O => D-glucose | extracellular | 3.2.1.58, 3.2.1.6 | EXG2 [YDR261C] or BGL2 [YGR282C] or EXG1 [YLR300W] or DSE4 [YNR067C] or SPR1 [YOR190W] | 8458852
r_0510: glycogen (starch) synthase | UDP-D-glucose => glycogen + H+ + UDP | cytoplasm | 2.4.1.11, 2.4.1.186 | (GSY1 [YFR015C] and GLG2 [YJL137C]) or (GSY1 [YFR015C] and GLG1 [YKR058W]) or (GLG2 [YJL137C] and GSY2 [YLR258W]) or (GLG1 [YKR058W] and GSY2 [YLR258W]) | 8900126
r_0511: glycogen phosphorylase | glycogen + phosphate => D-glucose 1-phosphate | cytoplasm | 2.4.1.1 | GPH1 [YPR160W] | -
r_4378: alpha-glucosidase | H2O + 6-O-alpha-D-glucopyranosyl-D-fructofuranose => D-fructose + D-glucose | cytoplasm | 3.2.1.20 | - | -

Genes: RHO1, FKS1, GSC2, FKS3, SKN1, KRE6, ATH1, NTH2, NTH1, TPS1, TPS2, TSL1, TPS3, EXG2, BGL2, EXG1, DSE4, SPR1, GSY1, GLG2, GLG1, GSY2, GPH1